A KEGG organism pathway
Organism: Salmonella enterica subsp. enterica serovar Schwarzengrund (Prokaryotes > Bacteria > Enterobacteria > Salmonella)
Genes are placed on KEGG's reference pathway by orthology. The organism may not use every step.

## Reaction sequence 1
(1) Pyruvate => (S)-2-Acetolactate. (S)-2-Acetolactate + CO2 <=> 2 Pyruvate (R00226, EC 2.2.1.6). Catalysed by acetolactate synthase I/II/III large subunit: ilvI (SeSA_A0132), ilvG (SeSA_A4111), ilvB (SeSA_A4006); acetolactate synthase I/III small subunit: ilvN (SeSA_A0133), ilvN (SeSA_A4005); acetolactate synthase II small subunit: ilvM (SeSA_A4112).
(2) (S)-2-Acetolactate <=> 3-Hydroxy-3-methyl-2-oxobutanoic acid (R05071, EC 1.1.1.86). Catalysed by ketol-acid reductoisomerase: SeSA_A4119.
(3) 3-Hydroxy-3-methyl-2-oxobutanoic acid <=> (R)-2,3-Dihydroxy-3-methylbutanoate. (R)-2,3-Dihydroxy-3-methylbutanoate + NADP+ <=> 3-Hydroxy-3-methyl-2-oxobutanoic acid + NADPH + H+ (R04440, EC 1.1.1.86). Catalysed by ketol-acid reductoisomerase: SeSA_A4119.
* Alternative to steps 2-3: (S)-2-Acetolactate => (R)-2,3-Dihydroxy-3-methylbutanoate. (R)-2,3-Dihydroxy-3-methylbutanoate + NADP+ <=> (S)-2-Acetolactate + NADPH + H+ (R04439, EC 1.1.1.86). Catalysed by ketol-acid reductoisomerase: SeSA_A4119.
(4) (R)-2,3-Dihydroxy-3-methylbutanoate => 3-Methyl-2-oxobutanoic acid. (R)-2,3-Dihydroxy-3-methylbutanoate <=> 3-Methyl-2-oxobutanoic acid + H2O (R04441, EC 4.2.1.9). Catalysed by dihydroxy-acid dehydratase: ilvD (SeSA_A4114).
(5) 3-Methyl-2-oxobutanoic acid => L-Valine. L-Valine + 2-Oxoglutarate <=> 3-Methyl-2-oxobutanoic acid + L-Glutamate (R01214, EC 2.6.1.42). Catalysed by branched-chain amino acid aminotransferase: ilvE (SeSA_A4113).
(6) New starting compound: 2-Oxobutanoate => (S)-2-Aceto-2-hydroxybutanoate. Pyruvate + 2-Oxobutanoate <=> (S)-2-Aceto-2-hydroxybutanoate + CO2 (R08648, EC 2.2.1.6). Catalysed by acetolactate synthase I/II/III large subunit: ilvI, ilvG, ilvB; acetolactate synthase I/III small subunit: ilvN; acetolactate synthase II small subunit: ilvM.
(7) (S)-2-Aceto-2-hydroxybutanoate <=> (R)-3-Hydroxy-3-methyl-2-oxopentanoate (R05069, EC 1.1.1.86). Catalysed by ketol-acid reductoisomerase: SeSA_A4119.
(8) (R)-3-Hydroxy-3-methyl-2-oxopentanoate <=> (R)-2,3-Dihydroxy-3-methylpentanoate. (R)-2,3-Dihydroxy-3-methylpentanoate + NADP+ <=> (R)-3-Hydroxy-3-methyl-2-oxopentanoate + NADPH + H+ (R05068, EC 1.1.1.86). Catalysed by ketol-acid reductoisomerase: SeSA_A4119.
(9) (R)-2,3-Dihydroxy-3-methylpentanoate => (S)-3-Methyl-2-oxopentanoic acid. (R)-2,3-Dihydroxy-3-methylpentanoate <=> (S)-3-Methyl-2-oxopentanoic acid + H2O (R05070, EC 4.2.1.9). Catalysed by dihydroxy-acid dehydratase: ilvD.
(10) (S)-3-Methyl-2-oxopentanoic acid => L-Isoleucine. L-Isoleucine + 2-Oxoglutarate <=> (S)-3-Methyl-2-oxopentanoic acid + L-Glutamate (R02199, EC 2.6.1.42). Catalysed by branched-chain amino acid aminotransferase: ilvE.

## Reaction sequence 2
(1) 3-Methyl-2-oxobutanoic acid + Acetyl-CoA => alpha-Isopropylmalate. alpha-Isopropylmalate + CoA <=> Acetyl-CoA + 3-Methyl-2-oxobutanoic acid + H2O (R01213, EC 2.3.3.13). Catalysed by 2-isopropylmalate synthase: leuA (SeSA_A0129).
(2) alpha-Isopropylmalate <=> (2R,3S)-3-Isopropylmalate. alpha-Isopropylmalate <=> 2-Isopropylmaleate + H2O (R03968, EC 4.2.1.33). Catalysed by 3-isopropylmalate/(R)-2-methylmalate dehydratase large subunit: leuC (SeSA_A0127); 3-isopropylmalate/(R)-2-methylmalate dehydratase small subunit: leuD (SeSA_A0126). Then: (2R,3S)-3-Isopropylmalate <=> 2-Isopropylmaleate + H2O (R04001, EC 4.2.1.33). Catalysed by 3-isopropylmalate/(R)-2-methylmalate dehydratase large subunit: leuC; 3-isopropylmalate/(R)-2-methylmalate dehydratase small subunit: leuD.
(3) (2R,3S)-3-Isopropylmalate => 4-Methyl-2-oxopentanoate. (2R,3S)-3-Isopropylmalate + NAD+ <=> (2S)-2-Isopropyl-3-oxosuccinate + NADH + H+ (R04426, EC 1.1.1.85). Catalysed by 3-isopropylmalate dehydrogenase: leuB (SeSA_A0128). Then: 4-Methyl-2-oxopentanoate + CO2 <=> (2S)-2-Isopropyl-3-oxosuccinate (R01652). Non-enzymatic.

## Reaction sequence 3 (genes listed for only part of it)
(1) Pyruvate => (R)-2-Methylmalate. Reaction R07399. No gene is listed for this step.
(2) (R)-2-Methylmalate => 2-Methylmaleate. (R)-2-Methylmalate <=> 2-Methylmaleate + H2O (R03896, EC 4.2.1.35). Catalysed by 3-isopropylmalate/(R)-2-methylmalate dehydratase large subunit: leuC; 3-isopropylmalate/(R)-2-methylmalate dehydratase small subunit: leuD.
(3) 2-Methylmaleate => D-erythro-3-Methylmalate. 2-Methylmaleate + H2O <=> D-erythro-3-Methylmalate (R03898, EC 4.2.1.35). Catalysed by 3-isopropylmalate/(R)-2-methylmalate dehydratase large subunit: leuC; 3-isopropylmalate/(R)-2-methylmalate dehydratase small subunit: leuD.
(4) D-erythro-3-Methylmalate => 2-Oxobutanoate. 2-Oxobutanoate + CO2 + NADH + H+ <=> D-erythro-3-Methylmalate + NAD+ (R00994, EC 1.1.1.85). Catalysed by 3-isopropylmalate dehydrogenase: leuB.

## Further reactions
* L-Threonine => 2-Oxobutanoate. L-Threonine <=> 2-Oxobutanoate + Ammonia (R00996, EC 4.3.1.19). Catalysed by threonine dehydratase: ilvA (SeSA_A4115), tdcB (SeSA_A3435).
* 3-Methyl-2-oxobutanoic acid <=> L-Valine. L-Valine + Pyruvate <=> 3-Methyl-2-oxobutanoic acid + L-Alanine (R01215, EC 2.6.1.66). Catalysed by valine--pyruvate aminotransferase: SeSA_A3863; alanine-synthesizing transaminase: SeSA_A2559.
* L-Leucine <=> 4-Methyl-2-oxopentanoate. L-Leucine + 2-Oxoglutarate <=> 4-Methyl-2-oxopentanoate + L-Glutamate (R01090, EC 2.6.1.42). Catalysed by branched-chain amino acid aminotransferase: ilvE.

## Compounds on the reference map, across all species
Pyruvate; Acetyl-CoA; 2-Oxobutanoate; L-Leucine; 3-Methyl-2-oxobutanoic acid; L-Valine; L-Threonine; 4-Methyl-2-oxopentanoate; L-Isoleucine; (S)-3-Methyl-2-oxopentanoic acid; 2-Methylmaleate; alpha-Isopropylmalate; (R)-2-Methylmalate; 2-Isopropylmaleate; 3-Hydroxy-3-methyl-2-oxobutanoic acid; (2S)-2-Isopropyl-3-oxosuccinate; (R)-2,3-Dihydroxy-3-methylbutanoate; (2R,3S)-3-Isopropylmalate; (S)-2-Aceto-2-hydroxybutanoate; (R)-2,3-Dihydroxy-3-methylpentanoate; (S)-2-Acetolactate; D-erythro-3-Methylmalate; (R)-3-Hydroxy-3-methyl-2-oxopentanoate

This pathway is Valine, leucine and isoleucine biosynthesis - Salmonella enterica subsp. enterica serovar Schwarzengrund.
KEGG pathway sew00290
Class: Metabolism > Amino acid metabolism

## Modules complete in this genome
* Valine/isoleucine biosynthesis, pyruvate => valine / 2-oxobutanoate => isoleucine (M00019)
* Isoleucine biosynthesis, threonine => 2-oxobutanoate => isoleucine (M00570)
* Leucine biosynthesis, 2-oxoisovalerate => 2-oxoisocaproate (M00432)

## Related pathways
* Glycine, serine and threonine metabolism; Valine, leucine and isoleucine degradation; Pyruvate metabolism
